One subsystem of Recon2.v04 (opencobra/cobratoolbox), a genome-scale metabolic model of Homo sapiens: 173 reactions and 97 genes (part 2 of 2).

- Nicotinamide adenine dinucleotide phosphate + 4alpha-Methylzymosterol-4-carboxylate => proton + Nicotinamide adenine dinucleotide phosphate - reduced + carbon dioxide + 3-Keto-4-methylzymosterol in the endoplasmic reticulum. sterol-4alpha-carboxylate 3-dehydrogenase (decarboxylating) Biosynthesis of steroids EC:1.1.1.170, no gene assigned. PMID 10369263, 11969204, 12837764, 14506130, 7946524. Closed in the default model.
- 3 proton + Nicotinamide adenine dinucleotide phosphate + 3-Keto-4-methylzymosterol <=> Nicotinamide adenine dinucleotide phosphate - reduced + 4alpha-Methylzymosterol in the endoplasmic reticulum. hydroxysteroid (17-beta) dehydrogenase 7  Biosynthesis of steroids EC:1.1.1.270, encoded by HSD17B7. PMID 10544267, 12732193, 12829805.
- Nicotinamide adenine dinucleotide + 4alpha-Methylzymosterol-4-carboxylate => proton + carbon dioxide + Nicotinamide adenine dinucleotide - reduced + 3-Keto-4-methylzymosterol in the endoplasmic reticulum. NAD(P) dependent steroid dehydrogenase-like  EC:1.1.1.170, no gene assigned. PMID 10369263, 11969204, 12837764, 14506130, 7946524. Closed in the default model.
- Water + Cholesterol-ester-palm => proton + cholesterol + Hexadecanoate (n-C16:0) in the lysosome. EC:3.1.1.13, encoded by LIPA or CEL. PMID 11230747, 8112342.
- Water + Cholesterol-ester-stea => cholesterol + stearidonic acid C18:4, n-3 in the lysosome. EC:3.1.1.13, encoded by LIPA or CEL. PMID 11230747, 8112342. Closed in the default model.
- Water + Cholesterol-ester-ol => proton + cholesterol + octadecenoate (n-C18:1) in the lysosome. EC:3.1.1.13, encoded by LIPA or CEL. PMID 11230747, 8112342.
- Water + Cholesterol-ester-lin => proton + cholesterol + linoleate in the lysosome. EC:3.1.1.13, encoded by LIPA or CEL. PMID 11230747, 8112342.
- Water + Cholesterol-ester-arach => proton + cholesterol + arachidonate in the lysosome. EC:3.1.1.13, encoded by LIPA or CEL. PMID 11230747, 8112342. Closed in the default model.
- Palmitoyl-CoA (n-C16:0CoA) + Glycerol 3-phosphate => Coenzyme A + 1-Acylglycerol-3P-palm in the cytosol. EC:2.3.1.15, encoded by GPAT3 or GPAT4. PMID 12573444, 17170135, 17389595. Closed in the default model.
- trans-Hexadec-2-enoyl-CoA + Glycerol 3-phosphate => Coenzyme A + 1-Acylglycerol-3P-palmn in the cytosol. EC:2.3.1.15, encoded by GPAT3 or GPAT4. PMID 12573444, 17170135, 17389595. Closed in the default model.
- Stearoyl-CoA (n-C18:0CoA) + Glycerol 3-phosphate => Coenzyme A + 1-Acylglycerol-3P-stea in the cytosol. EC:2.3.1.15, encoded by GPAT3 or GPAT4. PMID 12573444, 17170135, 17389595. Closed in the default model.
- linoleic coenzyme A + Glycerol 3-phosphate => Coenzyme A + 1-Acylglycerol-3P-lin in the cytosol. EC:2.3.1.15, encoded by GPAT3 or GPAT4. PMID 12573444, 17170135, 17389595. Closed in the default model.
- arachidonoyl-CoA(4-) + Glycerol 3-phosphate => Coenzyme A + 1-Acylglycerol-3P-arach in the cytosol. EC:2.3.1.15, encoded by GPAT3 or GPAT4. PMID 12573444, 17170135, 17389595. Closed in the default model.
- Flavin adenine dinucleotide reduced [mitochondrion] + Flavin adenine dinucleotide oxidized [cytosol] => Flavin adenine dinucleotide oxidized [mitochondrion] + Flavin adenine dinucleotide reduced [cytosol]. Postulated transport reaction (EC 6.2.1.3), no gene assigned. PMID 8584017. Closed in the default model.
- Water + ATP => ADP + hydrogenphosphate + ATP-energy in the cytosol. Virtual reaction/potential definition, no gene assigned. PMID 17466261. Closed in the default model.
- Water + ATP => ADP + hydrogenphosphate + ATP-energy in the mitochondrion. Virtual reaction/potential definition, no gene assigned. PMID 17466261. Closed in the default model.
- Nicotinamide adenine dinucleotide - reduced => Nicotinamide adenine dinucleotide + NADH-redox-potential in the endoplasmic reticulum. Virtual reaction/potential definition, no gene assigned. PMID 17466261. Closed in the default model.
- Nicotinamide adenine dinucleotide - reduced => Nicotinamide adenine dinucleotide + NADH-redox-potential in the cytosol. Virtual reaction/potential definition, no gene assigned. PMID 17466261. Closed in the default model.
- Nicotinamide adenine dinucleotide - reduced => Nicotinamide adenine dinucleotide + NADH-redox-potential in the mitochondrion. Virtual reaction/potential definition, no gene assigned. PMID 17466261. Closed in the default model.
- Nicotinamide adenine dinucleotide - reduced => Nicotinamide adenine dinucleotide + NADH-redox-potential in the peroxisome. Virtual reaction/potential definition, no gene assigned. PMID 17466261. Closed in the default model.
- Nicotinamide adenine dinucleotide phosphate - reduced => Nicotinamide adenine dinucleotide phosphate + NADPH-redox-potential in the endoplasmic reticulum. Virtual reaction/potential definition, no gene assigned. PMID 17466261. Closed in the default model.
- Nicotinamide adenine dinucleotide phosphate - reduced => Nicotinamide adenine dinucleotide phosphate + NADPH-redox-potential in the cytosol. Virtual reaction/potential definition, no gene assigned. PMID 17466261. Closed in the default model.
- Nicotinamide adenine dinucleotide phosphate - reduced => Nicotinamide adenine dinucleotide phosphate + NADPH-redox-potential in the mitochondrion. Virtual reaction/potential definition, no gene assigned. PMID 17466261. Closed in the default model.
- Nicotinamide adenine dinucleotide phosphate - reduced => Nicotinamide adenine dinucleotide phosphate + NADPH-redox-potential in the peroxisome. Virtual reaction/potential definition, no gene assigned. PMID 17466261. Closed in the default model.
- Flavin adenine dinucleotide reduced => Flavin adenine dinucleotide oxidized + FADH-redox-potential in the cytosol. Virtual reaction/potential definition, no gene assigned. PMID 17466261. Closed in the default model.
- (2R,3S,4R,5R)-5-(6-amino-9H-purin-9-yl)-4-hydroxy-2-({[(sulfonatooxy)phosphinato]oxy}methyl)oxolan-3-yl phosphate => adenosine 3',5'-bismonophosphate(4-) + activated-sulphur in the cytosol. Virtual reaction/potential definition, no gene assigned. PMID 17466261. Closed in the default model.
- formaldehyde + Reduced glutathione <=> S-(hydroxymethyl)glutathione(1-) in the cytosol. S-(hydroxymethyl)glutathione synthase Methane metabolism EC:4.4.1.22, no gene assigned.
- Nicotinamide adenine dinucleotide + S-(hydroxymethyl)glutathione(1-) <=> proton + Nicotinamide adenine dinucleotide - reduced + S-formylglutathionate(1-) in the cytosol. S-(hydroxymethyl)glutathione dehydrogenase Methane metabolism EC:1.1.1.284, encoded by ADH5. PMID 18288723.
- phosphorylase-limit dextrin (glycogenin-1,6{4[1,4-Glc], 4[1,4-Glc]}) => Glycogenin-G7G1 in the cytosol. amylo-1,6-glucosidase, 4-alpha-glucanotransferase  EC:2.4.1.25, encoded by AGL. PMID 12133002, 4475632, 5810070. Closed in the default model.
- Water + Glycogenin-G7G1 => D-glucose + glycogen, structure 3 (glycogenin-7[1,4-Glc]) in the cytosol. amylo-1,6-glucosidase, 4-alpha-glucanotransferase  EC:3.2.1.33, encoded by AGL. PMID 12133002, 4475632, 5810070. Closed in the default model.
- Water + GM1-pool => D-Galactose + GM2-pool in the extracellular space. D-Galactosyl-N-acetyl-D-galactosaminyl-(N-acetylneuraminyl)-D- galactosyl-D-glucosylceramide galactohydrolase EC:3.2.1.23, encoded by GLB1. PMID 12133002, 4475632, 5810070. Closed in the default model.
- proton + Bicarbonate <=> Water + carbon dioxide in the extracellular space. Carbonic acid hydro-lyase Nitrogen metabolism EC:4.2.1.1, encoded by CA12 or CA2 or CA9 or CA14 or CA6 or CA1 or CA4 or CA7 or CA8 or CA13. PMID 10938543, 11493685, 12713833, 12747791, 14640555, 17259996, 17504134, 17826101, 7011879, 7672338.
- Butanoyl-CoA + ubiquinone-10 => crotonoyl-CoA(4-) + Ubiquinol-10 in the mitochondrion. EC:1.3.3.6, encoded by ACOX3 or ACOX1. PMID 17603022, 1774065, 3597357, 6240978, 7876265.
- Ubiquinol-10 + L-proline <=> 5 proton + ubiquinone-10 + 1-Pyrroline-5-carboxylate in the mitochondrion. L-proline:(acceptor) oxidoreductase Arginine and proline metabolism EC:1.5.99.8, encoded by PRODH. PMID 18506409.
- 2 O2 + 4 proton + 2 Nicotinamide adenine dinucleotide phosphate - reduced + 2 Malonyl-CoA + gamma-linolenoyl-CoA(4-) <=> 2 Water + 2 Nicotinamide adenine dinucleotide phosphate + 4 carbon dioxide + 2 Coenzyme A + dihomo-gamma-linolenyl coenzyme A in the endoplasmic reticulum. EC:2.3.1.86, no gene assigned.
- Coenzyme A + 3-oxolaur-cis-5-enoyl-CoA => Acetyl-CoA + cis-dodec-3-enoyl-CoA(4-) in the mitochondrion. EC:2.3.1.16 (EC 2.3.1.86), encoded by HADHB and (ACAA2 or ACAA1). Closed in the default model.
- 5 proton + 5 superoxide + 3 docosahexaenoate <=> 4 Water + 3 11-peroxy-docosahexaenoate in the cytosol. RE2848, no gene assigned. PMID 10694406.
- 5 proton + 5 superoxide + 3 docosahexaenoate <=> 4 Water + 3 7-peroxy-docosahexaenoate in the cytosol. RE2849, no gene assigned. PMID 10694406.
- 5 proton + 5 superoxide + 3 docosahexaenoate <=> 4 Water + 3 14-peroxy-docosahexaenoate in the cytosol. RE2850, no gene assigned. PMID 10694406.
- 5 proton + 5 superoxide + 3 docosahexaenoate <=> 4 Water + 3 17-peroxy-docosahexaenoate in the cytosol. RE2851, no gene assigned. PMID 10694406.
- 5 proton + 5 superoxide + 3 docosahexaenoate <=> 4 Water + 3 10-peroxy-docosahexaenoate in the cytosol. RE2852, no gene assigned. PMID 10694406.
- O2 + L-ascorbate + 10-peroxy-docosahexaenoate => monodehydroascorbate(1-) + 14-hydroperoxy-H4-neuroprostane in the cytosol. RE2860, no gene assigned. PMID 10694406, 12088281.
- proton + L-ascorbate + 14-hydroperoxy-H4-neuroprostane <=> Water + dehydroascorbide(1-) + 14-hydroxy-E4-neuroprostane in the cytosol. RE2872, no gene assigned. PMID 10694406, 12088281.
- proton + L-ascorbate + 7-hydroperoxy-H4-neuroprostane <=> Water + dehydroascorbide(1-) + 7-hydroxy-E4-neuroprostane in the cytosol. RE2866, no gene assigned. PMID 10694406, 12088281.
- proton + L-ascorbate + 7-hydroperoxy-H4-neuroprostane <=> Water + dehydroascorbide(1-) + 7-hydroxy-D4-neuroprostane in the cytosol. RE2867, no gene assigned. PMID 10694406, 12088281.
- proton + L-ascorbate + 11-hydroperoxy-H4-neuroprostane <=> Water + dehydroascorbide(1-) + 11-hydroxy-E4-neuroprostane in the cytosol. RE2868, no gene assigned. PMID 10694406, 12088281.
- proton + L-ascorbate + 11-hydroperoxy-H4-neuroprostane <=> Water + dehydroascorbide(1-) + 11-hydroxy-D4-neuroprostane in the cytosol. RE2869, no gene assigned. PMID 10694406, 12088281.
- proton + L-ascorbate + 10-hydroperoxy-H4-neuroprostane <=> Water + dehydroascorbide(1-) + 10-hydroxy-E4-neuroprostane in the cytosol. RE2870, no gene assigned. PMID 10694406, 12088281.
- proton + L-ascorbate + 10-hydroperoxy-H4-neuroprostane <=> Water + dehydroascorbide(1-) + 10-hydroxy-D4-neuroprostane in the cytosol. RE2871, no gene assigned. PMID 10694406, 12088281.
- proton + L-ascorbate + 14-hydroperoxy-H4-neuroprostane <=> Water + dehydroascorbide(1-) + 14-hydroxy-D4-neuroprostane in the cytosol. RE2873, no gene assigned. PMID 10694406, 12088281.
- proton + L-ascorbate + 13-hydroperoxy-H4-neuroprostane <=> Water + dehydroascorbide(1-) + 13-hydroxy-E4-neuroprostane in the cytosol. RE2874, no gene assigned. PMID 10694406, 12088281.
- proton + L-ascorbate + 20-hydroperoxy-H4-neuroprostane <=> Water + dehydroascorbide(1-) + 20-hydroxy-D4-neuroprostane in the cytosol. RE2878, no gene assigned. PMID 10694406, 12088281.
- proton + L-ascorbate + 20-hydroperoxy-H4-neuroprostane <=> Water + dehydroascorbide(1-) + 20-hydroxy-E4-neuroprostane in the cytosol. RE2880, no gene assigned. PMID 10694406, 12088281.
- 5 proton + 5 superoxide + 3 docosahexaenoate <=> 4 Water + 3 16-peroxy-docosahexaenoate in the cytosol. RE2853, no gene assigned. PMID 10694406.
- 5 proton + 5 superoxide + 3 docosahexaenoate <=> 4 Water + 3 8-peroxy-docosahexaenoate in the cytosol. RE2854, no gene assigned. PMID 10694406.
- 7 O2 + 5 docosahexaenoate => 2 Water + 4 11-peroxy-docosahexaenoate + 4-hydroperoxy-H4-neuroprostane in the cytosol. RE2856, no gene assigned. PMID 10694406, 12088281.
- 2 proton + 4-hydroperoxy-H4-neuroprostane <=> Water + 4-hydroxy-D4-neuroprostane in the cytosol. RE2864, no gene assigned. PMID 10694406, 12088281.
- 2 proton + 4-hydroperoxy-H4-neuroprostane <=> Water + 4-hydroxy-E4-neuroprostane in the cytosol. RE2865, no gene assigned. PMID 10694406, 12088281.
- 7 O2 + 5 docosahexaenoate => 2 Water + 4 11-peroxy-docosahexaenoate + 7-hydroperoxy-H4-neuroprostane in the cytosol. RE2857, no gene assigned. PMID 10694406, 12088281.
- 7 O2 + 5 docosahexaenoate => 2 Water + 4 14-peroxy-docosahexaenoate + 10-hydroperoxy-H4-neuroprostane in the cytosol. RE2858, no gene assigned. PMID 10694406, 12088281.
- 7 O2 + 5 docosahexaenoate => 2 Water + 4 7-peroxy-docosahexaenoate + 11-hydroperoxy-H4-neuroprostane in the cytosol. RE2859, no gene assigned. PMID 10694406, 12088281.
- 7 O2 + 5 docosahexaenoate => 2 Water + 4 17-peroxy-docosahexaenoate + 13-hydroperoxy-H4-neuroprostane in the cytosol. RE2861, no gene assigned. PMID 10694406, 12088281.
- 2 proton + 13-hydroperoxy-H4-neuroprostane <=> Water + 13-hydroxy-D4-neuroprostane in the cytosol. RE2875, no gene assigned. PMID 10694406, 12088281.
- 7 O2 + 5 docosahexaenoate => 2 Water + 4 16-peroxy-docosahexaenoate + 20-hydroperoxy-H4-neuroprostane in the cytosol. RE2862, no gene assigned. PMID 10694406, 12088281.
- 7 O2 + 5 docosahexaenoate => 2 Water + 4 14-peroxy-docosahexaenoate + 17-hydroperoxy-H4-neuroprostane in the cytosol. RE2863, no gene assigned. PMID 10694406, 12088281.
- 2 proton + 17-hydroperoxy-H4-neuroprostane <=> Water + 17-hydroxy-E4-neuroprostane in the cytosol. RE2876, no gene assigned. PMID 10694406, 12088281.
- 2 proton + 17-hydroperoxy-H4-neuroprostane <=> Water + 17-hydroxy-D4-neuroprostane in the cytosol. RE2877, no gene assigned. PMID 10694406, 12088281.
- proton + Oxaloacetate => pyruvate + carbon dioxide in the cytosol. oxaloacetate decarboxylase (EC 1.1.1.38, 1.1.1.40, 4.1.1.3), no gene assigned.
- Nicotinamide adenine dinucleotide - reduced + 2 Ferricytochrome b5 => Nicotinamide adenine dinucleotide + 2 Ferrocytochrome b5 in the cytosol. NADH:ferricytochrome-b5 oxidoreductase Aminosugars metabolism EC:1.6.2.2, encoded by CYB5R3 or CYB5R1 or CYB5R2. PMID 2500149, 6841358, 7294831, 8143727. Closed in the default model.
- O2 + Palmitoyl-CoA (n-C16:0CoA) + 2 Ferrocytochrome b5 => 2 Water + 2 Ferricytochrome b5 + palmitoleyl-CoA(4-) in the cytosol. steroyl-CoA,hydrogen-donor:oxygen oxidoreductase Polyunsaturated fatty acid biosynthesis EC:1.14.19.1, encoded by SCD or SCD5. PMID 15907797, 17530838, 18286258. Closed in the default model.
- O2 + Stearoyl-CoA (n-C18:0CoA) + 2 Ferrocytochrome b5 => 2 Water + Octadecenoyl-CoA (n-C18:1CoA) + 2 Ferricytochrome b5 in the cytosol. steroyl-CoA,hydrogen-donor:oxygen oxidoreductase Polyunsaturated fatty acid biosynthesis EC:1.14.19.1, encoded by SCD or SCD5. PMID 15907797, 17530838, 18286258. Closed in the default model.
- Octadecenoyl-CoA (n-C18:1CoA) + Glycerol 3-phosphate => Coenzyme A + 1-Acylglycerol-3P-ol in the cytosol. EC:2.3.1.15, encoded by GPAT3 or GPAT4. PMID 12573444, 17170135, 17389595. Closed in the default model.
- ATP + 4-Aminobutanoate + L-histidine => 2 proton + AMP + Diphosphate + Homocarnosine in the cytosol. L-Histidine:4-aminobutanoate ligase (AMP-forming) Urea cycle and metabolism of amino groups EC:6.3.2.11, encoded by CARNS1. PMID 448355, 487087. Closed in the default model.
- Water + Homocarnosine => 4-Aminobutanoate + L-histidine in the cytosol. alpha-Aminobutyryl histidine hydrolase Urea cycle and metabolism of amino groups EC:3.4.13.3, no gene assigned. PMID 2334521, 4026801. Closed in the default model.
- Water + Nicotinamide adenine dinucleotide + Gentisate aldehyde <=> 2 proton + Nicotinamide adenine dinucleotide - reduced + 2,5-dihydroxybenzoate in the cytosol. Gentisate aldehyde:NAD+ oxidoreductase Tyrosine metabolism EC:1.2.1.29, no gene assigned. PMID 11569919, 16143537.
- Hydrogen peroxide + proton + 2,5-dihydroxybenzoate <=> Water + O2 + Gentisate aldehyde in the cytosol. aldehyde oxidase Tyrosine metabolism EC:1.2.3.1, encoded by AOX1. PMID 11569919, 16143537.
- Water + Nicotinamide adenine dinucleotide + 2-methyl-3-oxopropanoate <=> 2 proton + Nicotinamide adenine dinucleotide - reduced + Methylmalonate in the cytosol. (S)-Methylmalonate semialdehyde:NAD+ oxidoreductase Valine, leucine and isoleucine degradation EC:1.2.1.3, encoded by ALDH3A2 or ALDH2 or ALDH1B1 or ALDH9A1 or ALDH7A1. PMID 10947204, 10989432, 1527093, 16683190, 8120000, 8155713, 8634152, 9787093.
- Hydrogen peroxide + proton + Methylmalonate <=> Water + O2 + 2-methyl-3-oxopropanoate in the cytosol. (S)-Methylmalonate semialdehyde:oxygen oxidoreductase Valine, leucine and isoleucine degradation EC:1.2.3.1, encoded by AOX1. PMID 11569919, 16143537.
- cholesterol + Palmitoyl-CoA (n-C16:0CoA) => Coenzyme A + Cholesterol-ester-palm in the endoplasmic reticulum. EC:2.3.1.26, encoded by SOAT1 or SOAT2. PMID 2760547, 7822296, 9242919.
- Water + Cholesterol-ester-palm => proton + cholesterol + Hexadecanoate (n-C16:0) in the endoplasmic reticulum. EC:3.1.1.13, encoded by LIPA or CEL. PMID 11230747, 8112342.
- cholesterol + trans-Hexadec-2-enoyl-CoA => Coenzyme A + Cholesterol-ester-palmn in the endoplasmic reticulum. EC:2.3.1.26, encoded by SOAT1 or SOAT2. PMID 2760547, 7822296, 9242919. Closed in the default model.
- Water + Cholesterol-ester-palmn => proton + cholesterol + Hexadecenoate (n-C16:1) in the endoplasmic reticulum. EC:3.1.1.13, encoded by LIPA or CEL. PMID 11230747, 8112342. Closed in the default model.
- cholesterol + Stearoyl-CoA (n-C18:0CoA) => Coenzyme A + Cholesterol-ester-stea in the endoplasmic reticulum. EC:2.3.1.26, encoded by SOAT1 or SOAT2. PMID 2760547, 7822296, 9242919. Closed in the default model.
- Water + Cholesterol-ester-stea => cholesterol + stearidonic acid C18:4, n-3 in the endoplasmic reticulum. EC:3.1.1.13, encoded by LIPA or CEL. PMID 11230747, 8112342. Closed in the default model.
- cholesterol + Octadecenoyl-CoA (n-C18:1CoA) => Coenzyme A + Cholesterol-ester-ol in the endoplasmic reticulum. EC:2.3.1.26, encoded by SOAT1 or SOAT2. PMID 2760547, 7822296, 9242919.
- Water + Cholesterol-ester-ol => proton + cholesterol + octadecenoate (n-C18:1) in the endoplasmic reticulum. EC:3.1.1.13, encoded by LIPA or CEL. PMID 11230747, 8112342.
- cholesterol + linoleic coenzyme A => Coenzyme A + Cholesterol-ester-lin in the endoplasmic reticulum. EC:2.3.1.26, encoded by SOAT1 or SOAT2. PMID 2760547, 7822296, 9242919.
- Water + Cholesterol-ester-lin => proton + cholesterol + linoleate in the endoplasmic reticulum. EC:3.1.1.13, encoded by LIPA or CEL. PMID 11230747, 8112342.
- cholesterol + gamma-linolenoyl-CoA(4-) => Coenzyme A + Cholesterol-ester-ala in the endoplasmic reticulum. EC:2.3.1.26, encoded by SOAT1 or SOAT2. PMID 2760547, 7822296, 9242919. Closed in the default model.
- Water + Cholesterol-ester-ala => proton + cholesterol + alpha-linolenate in the endoplasmic reticulum. EC:3.1.1.13, encoded by LIPA or CEL. PMID 11230747, 8112342. Closed in the default model.
- cholesterol + gamma-linolenoyl-CoA(4-) => Coenzyme A + Cholesterol-ester-gla in the endoplasmic reticulum. EC:2.3.1.26, encoded by SOAT1 or SOAT2. PMID 2760547, 7822296, 9242919. Closed in the default model.
- Water + Cholesterol-ester-gla => proton + cholesterol + gamma-linolenate in the endoplasmic reticulum. EC:3.1.1.13, encoded by LIPA or CEL. PMID 11230747, 8112342. Closed in the default model.
- cholesterol + arachidonoyl-CoA(4-) => Coenzyme A + Cholesterol-ester-arach in the endoplasmic reticulum. EC:2.3.1.26, encoded by SOAT1 or SOAT2. PMID 2760547, 7822296, 9242919. Closed in the default model.
- Water + Cholesterol-ester-arach => arachidonate + proton + cholesterol in the endoplasmic reticulum. EC:3.1.1.13, encoded by LIPA or CEL. PMID 11230747, 8112342. Closed in the default model.
- Water + dADP + Oxidized thioredoxin => ADP + Reduced thioredoxin in the mitochondrion. 2-Deoxyuridine 5-diphosphate:oxidized-thioredoxin 2-oxidoreductase Pyrimidine metabolism EC:1.17.4.1, encoded by RRM2B and RRM1 and RRM2. PMID 5553404, 5671058.
- Nicotinamide adenine dinucleotide phosphate + Reduced thioredoxin => proton + Nicotinamide adenine dinucleotide phosphate - reduced + Oxidized thioredoxin in the mitochondrion. NADPH:oxidized-thioredoxin oxidoreductase Pyrimidine metabolism EC:1.8.1.9, encoded by TXNRD2 or TXNRD1. PMID 5553404, 5671058.
- Water + dGDP + Oxidized thioredoxin => GDP + Reduced thioredoxin in the mitochondrion. 2-Deoxyuridine 5-diphosphate:oxidized-thioredoxin 2-oxidoreductase Pyrimidine metabolism EC:1.17.4.1, encoded by RRM2B and RRM1 and RRM2. PMID 5553404, 5671058.

Subsystem: Unassigned